A KEGG organism pathway
Organism: Vitreoscilla filiformis (Prokaryotes > Bacteria > Betaproteobacteria > Vitreoscilla) (part 1 of 2)
Projected from a reference pathway through KEGG orthologs, so not all of it need apply to this organism.

## Reaction sequence 1
Step 1: Catechol <=> 2-Hydroxymuconate semialdehyde. Catechol + Oxygen <=> 2-Hydroxymuconate semialdehyde (R00816, EC 1.13.11.2). Catalysed by catechol 2,3-dioxygenase: VITFI_CDS1389.
Step 2: 2-Hydroxymuconate semialdehyde <=> 2-Hydroxymuconate. 2-Hydroxymuconate semialdehyde + NAD+ + H2O <=> 2-Hydroxymuconate + NADH + H+ (R02762, EC 1.2.1.85). Catalysed by aminomuconate-semialdehyde/2-hydroxymuconate-6-semialdehyde dehydrogenase: VITFI_CDS1391.
Step 3: 2-Hydroxymuconate <=> gamma-Oxalocrotonate (R03966, EC 5.3.2.6). Catalysed by 4-oxalocrotonate tautomerase: VITFI_CDS1377.
Step 4: gamma-Oxalocrotonate <=> 2-Hydroxy-2,4-pentadienoate. gamma-Oxalocrotonate <=> 2-Hydroxy-2,4-pentadienoate + CO2 (R02602, EC 4.1.1.77). Catalysed by 2-oxo-3-hexenedioate decarboxylase: VITFI_CDS1371.
Alternative to steps 2-4: 2-Hydroxymuconate semialdehyde <=> 2-Hydroxy-2,4-pentadienoate. 2-Hydroxy-2,4-pentadienoate + Formate <=> 2-Hydroxymuconate semialdehyde + H2O (R02604, EC 3.7.1.9). Catalysed by 2-hydroxymuconate-semialdehyde hydrolase: VITFI_CDS1372.
Step 5: 2-Hydroxy-2,4-pentadienoate <=> 4-Hydroxy-2-oxopentanoate. 2-Hydroxy-2,4-pentadienoate + H2O <=> 4-Hydroxy-2-oxopentanoate (R02601, EC 4.2.1.80). Catalysed by 2-oxopent-4-enoate/cis-2-oxohex-4-enoate hydratase: VITFI_CDS1370.
Step 6: 4-Hydroxy-2-oxopentanoate <=> Pyruvate + Acetaldehyde. Acetaldehyde + Pyruvate <=> 4-Hydroxy-2-oxopentanoate (R00750, EC 4.1.3.39). Catalysed by 4-hydroxy-2-oxovalerate/4-hydroxy-2-oxohexanoate aldolase: VITFI_CDS1376.
Step 7: Acetaldehyde <=> Acetyl-CoA. Acetaldehyde + CoA + NAD+ <=> Acetyl-CoA + NADH + H+ (R00228, EC 1.2.1.10). Catalysed by acetaldehyde/propanal dehydrogenase: VITFI_CDS1375.
Step 8: New starting compound: 4-Methylcatechol <=> 2-Hydroxy-5-methyl-cis,cis-muconic semialdehyde. 4-Methylcatechol + Oxygen <=> 2-Hydroxy-5-methyl-cis,cis-muconic semialdehyde (R05295, EC 1.13.11.2). Catalysed by catechol 2,3-dioxygenase: VITFI_CDS1389.
Step 9: 2-Hydroxy-5-methyl-cis,cis-muconic semialdehyde <=> 2-Hydroxy-5-methyl-cis,cis-muconate. 2-Hydroxy-5-methyl-cis,cis-muconic semialdehyde + NAD+ + H2O <=> 2-Hydroxy-5-methyl-cis,cis-muconate + NADH + H+ (R05353, EC 1.2.1.85). Catalysed by aminomuconate-semialdehyde/2-hydroxymuconate-6-semialdehyde dehydrogenase: VITFI_CDS1391.
Step 10: 2-Hydroxy-5-methyl-cis,cis-muconate <=> 2-Oxo-5-methyl-cis-muconate (R05389, EC 5.3.2.6). Catalysed by 4-oxalocrotonate tautomerase: VITFI_CDS1377.
Step 11: 2-Oxo-5-methyl-cis-muconate <=> 2-Hydroxy-cis-hex-2,4-dienoate. 2-Oxo-5-methyl-cis-muconate <=> 2-Hydroxy-cis-hex-2,4-dienoate + CO2 (R05374, EC 4.1.1.77). Catalysed by 2-oxo-3-hexenedioate decarboxylase: VITFI_CDS1371.
Alternative to steps 9-11: 2-Hydroxy-5-methyl-cis,cis-muconic semialdehyde <=> 2-Hydroxy-cis-hex-2,4-dienoate. 2-Hydroxy-5-methyl-cis,cis-muconic semialdehyde + H2O <=> Formate + 2-Hydroxy-cis-hex-2,4-dienoate (R05865, EC 3.7.1.9). Catalysed by 2-hydroxymuconate-semialdehyde hydrolase: VITFI_CDS1372.
Step 12: 2-Hydroxy-cis-hex-2,4-dienoate <=> 4-Hydroxy-2-oxohexanoic acid. 2-Hydroxy-cis-hex-2,4-dienoate + H2O <=> 4-Hydroxy-2-oxohexanoic acid (R05864, EC 4.2.1.132). Catalysed by 2-oxopent-4-enoate/cis-2-oxohex-4-enoate hydratase: VITFI_CDS1370.
Step 13: 4-Hydroxy-2-oxohexanoic acid <=> Pyruvate + Propanal. Propanal + Pyruvate <=> 4-Hydroxy-2-oxohexanoic acid (R05298, EC 4.1.3.43). Catalysed by 4-hydroxy-2-oxovalerate/4-hydroxy-2-oxohexanoate aldolase: VITFI_CDS1376.
Step 14: Propanal <=> Propanoyl-CoA. Propanal + NAD+ + CoA <=> Propanoyl-CoA + NADH + H+ (R09097, EC 1.2.1.87). Catalysed by acetaldehyde/propanal dehydrogenase: VITFI_CDS1375.

## Reaction sequence 2
Step 1: CO2 + D-Ribulose 1,5-bisphosphate <=> 3-Phospho-D-glycerate. D-Ribulose 1,5-bisphosphate + CO2 + H2O <=> 2 3-Phospho-D-glycerate (R00024, EC 4.1.1.39). Catalysed by ribulose-bisphosphate carboxylase large chain: VITFI_CDS1042; ribulose-bisphosphate carboxylase small chain: VITFI_CDS1043.
Step 2: 3-Phospho-D-glycerate <=> 3-Phospho-D-glyceroyl phosphate. ATP + 3-Phospho-D-glycerate <=> ADP + 3-Phospho-D-glyceroyl phosphate (R01512, EC 2.7.2.3). Catalysed by phosphoglycerate kinase: VITFI_CDS1282.
Step 3: 3-Phospho-D-glyceroyl phosphate <=> D-Glyceraldehyde 3-phosphate. D-Glyceraldehyde 3-phosphate + Orthophosphate + NAD+ <=> 3-Phospho-D-glyceroyl phosphate + NADH + H+ (R01061, EC 1.2.1.12). Catalysed by glyceraldehyde 3-phosphate dehydrogenase (phosphorylating): VITFI_CDS0328.
Step 4: D-Glyceraldehyde 3-phosphate <=> Glycerone phosphate (R01015, EC 5.3.1.1). Catalysed by triosephosphate isomerase (TIM): VITFI_CDS1949.
Step 5: D-Glyceraldehyde 3-phosphate + Glycerone phosphate <=> D-Fructose 1,6-bisphosphate. D-Fructose 1,6-bisphosphate <=> Glycerone phosphate + D-Glyceraldehyde 3-phosphate (R01068, EC 4.1.2.13). Catalysed by fructose-bisphosphate aldolase, class II: VITFI_CDS0601, VITFI_CDS1285.
Step 6: D-Fructose 1,6-bisphosphate <=> D-Fructose 6-phosphate. D-Fructose 1,6-bisphosphate + H2O <=> D-Fructose 6-phosphate + Orthophosphate (R00762, EC 3.1.3.11). Catalysed by fructose-1,6-bisphosphatase I / sedoheptulose-1,7-bisphosphatase: VITFI_CDS0605; fructose-1,6-bisphosphatase I: VITFI_CDS2647.
Step 7: D-Fructose 6-phosphate + D-Glyceraldehyde 3-phosphate <=> D-Erythrose 4-phosphate + D-Xylulose 5-phosphate (R01067, EC 2.2.1.1). Catalysed by transketolase: VITFI_CDS0329, VITFI_CDS0603.
Step 8: D-Erythrose 4-phosphate + Glycerone phosphate <=> Sedoheptulose 1,7-bisphosphate. Sedoheptulose 1,7-bisphosphate <=> Glycerone phosphate + D-Erythrose 4-phosphate (R01829, EC 4.1.2.13). Catalysed by fructose-bisphosphate aldolase, class II: VITFI_CDS0601, VITFI_CDS1285.
Step 9: From the product of step 7: D-Erythrose 4-phosphate + D-Fructose 6-phosphate <=> Sedoheptulose 7-phosphate + D-Glyceraldehyde 3-phosphate. Sedoheptulose 7-phosphate + D-Glyceraldehyde 3-phosphate <=> D-Erythrose 4-phosphate + D-Fructose 6-phosphate (R08575, EC 2.2.1.2). Catalysed by transaldolase: VITFI_CDS0271.
Step 10: From the product of step 8: Sedoheptulose 1,7-bisphosphate <=> Sedoheptulose 7-phosphate. Sedoheptulose 1,7-bisphosphate + H2O <=> Sedoheptulose 7-phosphate + Orthophosphate (R01845, EC 3.1.3.11, 3.1.3.37). Catalysed by fructose-1,6-bisphosphatase I / sedoheptulose-1,7-bisphosphatase: VITFI_CDS0605.
Step 11: Sedoheptulose 7-phosphate + D-Glyceraldehyde 3-phosphate <=> D-Ribose 5-phosphate + D-Xylulose 5-phosphate (R01641, EC 2.2.1.1). Catalysed by transketolase: VITFI_CDS0329, VITFI_CDS0603.
Step 12: D-Ribose 5-phosphate <=> D-Ribulose 5-phosphate (R01056, EC 5.3.1.6). Catalysed by ribose 5-phosphate isomerase A: VITFI_CDS2381.
Step 13: From the product of step 11: D-Xylulose 5-phosphate <=> D-Ribulose 5-phosphate. D-Ribulose 5-phosphate <=> D-Xylulose 5-phosphate (R01529, EC 5.1.3.1). Catalysed by ribulose-phosphate 3-epimerase: VITFI_CDS0775.
Step 14: D-Ribulose 5-phosphate <=> D-Ribulose 1,5-bisphosphate. ATP + D-Ribulose 5-phosphate <=> ADP + D-Ribulose 1,5-bisphosphate (R01523, EC 2.7.1.19). Catalysed by phosphoribulokinase: VITFI_CDS0604.

## Reaction sequence 3
Step 1: 3,4-Dihydroxyphenylacetate <=> 2-Hydroxy-5-carboxymethylmuconate semialdehyde. 3,4-Dihydroxyphenylacetate + Oxygen <=> 2-Hydroxy-5-carboxymethylmuconate semialdehyde (R03303, EC 1.13.11.15). Catalysed by 3,4-dihydroxyphenylacetate 2,3-dioxygenase: VITFI_CDS3297.
Step 2: 2-Hydroxy-5-carboxymethylmuconate semialdehyde <=> 5-Carboxymethyl-2-hydroxymuconate. 2-Hydroxy-5-carboxymethylmuconate semialdehyde + NAD+ + H2O <=> 5-Carboxymethyl-2-hydroxymuconate + NADH + H+ (R04418, EC 1.1.1.312, 1.2.1.60). Catalysed by 5-carboxymethyl-2-hydroxymuconic-semialdehyde dehydrogenase: VITFI_CDS3298; 2-hydroxy-4-carboxymuconate semialdehyde hemiacetal dehydrogenase: VITFI_CDS3225.
Step 3: 5-Carboxymethyl-2-hydroxymuconate <=> 5-Carboxy-2-oxohept-3-enedioate (R04379, EC 5.3.3.10). Catalysed by 5-carboxymethyl-2-hydroxymuconate isomerase: VITFI_CDS3406.
Step 4: 5-Carboxy-2-oxohept-3-enedioate <=> 2-Hydroxyhepta-2,4-dienedioate. 5-Carboxy-2-oxohept-3-enedioate <=> 2-Hydroxyhepta-2,4-dienedioate + CO2 (R04380, EC 4.1.1.68). Catalysed by 5-oxopent-3-ene-1,2,5-tricarboxylate decarboxylase / 2-hydroxyhepta-2,4-diene-1,7-dioate isomerase: VITFI_CDS3299, VITFI_CDS3300.
Step 5: 2-Hydroxyhepta-2,4-dienedioate <=> 2-Oxohept-3-enedioate. 2-Oxohept-3-enedioate <=> 2-Hydroxyhepta-2,4-dienedioate (R04134, EC 5.3.3.-). Catalysed by 5-oxopent-3-ene-1,2,5-tricarboxylate decarboxylase / 2-hydroxyhepta-2,4-diene-1,7-dioate isomerase: VITFI_CDS3299, VITFI_CDS3300.

## Reaction sequence 4
Step 1: Benzene <=> Phenol. Benzene + Oxygen + NADH + H+ <=> Phenol + NAD+ + H2O (R10042, EC 1.14.13.244). Catalysed by phenol/toluene 2-monooxygenase (NADH) P3/A3: VITFI_CDS1384; phenol/toluene 2-monooxygenase (NADH) P1/A1: VITFI_CDS1382; phenol/toluene 2-monooxygenase (NADH) P2/A2: VITFI_CDS1383; phenol/toluene 2-monooxygenase (NADH) P4/A4: VITFI_CDS1385; phenol/toluene 2-monooxygenase (NADH) P5/A5: VITFI_CDS1386; phenol/toluene 2-monooxygenase (NADH) P0/A0: VITFI_CDS1381.
Step 2: Phenol <=> Catechol. Phenol + Oxygen + NADH + H+ <=> Catechol + NAD+ + H2O (R10043, EC 1.14.13.244). Catalysed by phenol/toluene 2-monooxygenase (NADH) P3/A3: VITFI_CDS1384; phenol/toluene 2-monooxygenase (NADH) P1/A1: VITFI_CDS1382; phenol/toluene 2-monooxygenase (NADH) P2/A2: VITFI_CDS1383; phenol/toluene 2-monooxygenase (NADH) P4/A4: VITFI_CDS1385; phenol/toluene 2-monooxygenase (NADH) P5/A5: VITFI_CDS1386; phenol/toluene 2-monooxygenase (NADH) P0/A0: VITFI_CDS1381.

## Reaction sequence 5
Step 1: Nitrate => Nitrite. Nitrite + Acceptor + H2O <=> Nitrate + Reduced acceptor (R00798, EC 1.7.99.-). Catalysed by assimilatory nitrate reductase catalytic subunit: VITFI_CDS0996; nitrate reductase (cytochrome): VITFI_CDS3476; nitrate reductase (cytochrome), electron transfer subunit: VITFI_CDS3479. Alternatively: 2 Ferrocytochrome + Nitrate <=> 2 Ferricytochrome + Nitrite + H2O (R03071, EC 1.9.6.1). Catalysed by nitrate reductase (cytochrome): VITFI_CDS3476.
Step 2: Nitrite <=> Ammonia. Ammonia + 3 NAD+ + 2 H2O <=> Nitrite + 3 NADH + 3 H+ (R00787, EC 1.7.1.15, 1.7.1.4). Catalysed by nitrite reductase (NADH) large subunit: VITFI_CDS2264; nitrite reductase (NADH) small subunit: VITFI_CDS2263; nitrite reductase [NAD(P)H] large subunit: VITFI_CDS0998.

## Reaction sequence 6
Step 1: Phosphoenolpyruvate + CO2 <=> Oxaloacetate. Orthophosphate + Oxaloacetate <=> H2O + Phosphoenolpyruvate + CO2 (R00345, EC 4.1.1.31). Catalysed by phosphoenolpyruvate carboxylase: VITFI_CDS3124.
Step 2: Oxaloacetate <=> (S)-Malate. (S)-Malate + NAD+ <=> Oxaloacetate + NADH + H+ (R00342, EC 1.1.1.37). Catalysed by malate dehydrogenase: VITFI_CDS2968.

## Reaction sequence 7 (genes listed for only part of it)
Step 1: beta-D-Glucose 6-phosphate <=> D-Glucono-1,5-lactone 6-phosphate. beta-D-Glucose 6-phosphate + NADP+ <=> D-Glucono-1,5-lactone 6-phosphate + NADPH + H+ (R02736, EC 1.1.1.363, 1.1.1.49). Catalysed by glucose-6-phosphate 1-dehydrogenase: VITFI_CDS0272. Alternatively: beta-D-Glucose 6-phosphate + NAD+ <=> D-Glucono-1,5-lactone 6-phosphate + NADH + H+ (R10907, EC 1.1.1.363). Catalysed by glucose-6-phosphate 1-dehydrogenase: VITFI_CDS0272.
Step 2: D-Glucono-1,5-lactone 6-phosphate <=> 6-Phospho-D-gluconate. Reaction R02035. No gene is listed for this step.
Step 3: 6-Phospho-D-gluconate <=> D-Ribulose 5-phosphate. Reaction R01528 or R10221. No gene is listed for this step.
Step 4: D-Ribulose 5-phosphate <=> D-Xylulose 5-phosphate. Reaction R01529 (VITFI_CDS0775), as in step 13 of reaction sequence 2.
Step 5: From the product of step 3: D-Ribulose 5-phosphate <=> D-Ribose 5-phosphate. Reaction R01056 (VITFI_CDS2381), as in step 12 of reaction sequence 2.
Step 6: D-Ribose 5-phosphate + D-Xylulose 5-phosphate <=> Sedoheptulose 7-phosphate + D-Glyceraldehyde 3-phosphate. Reaction R01641 (VITFI_CDS0329, VITFI_CDS0603), as in step 11 of reaction sequence 2.
Step 7: Sedoheptulose 7-phosphate + D-Glyceraldehyde 3-phosphate <=> D-Erythrose 4-phosphate + D-Fructose 6-phosphate. Reaction R08575 (VITFI_CDS0271), as in step 9 of reaction sequence 2.
Step 8: D-Erythrose 4-phosphate + D-Xylulose 5-phosphate <=> D-Fructose 6-phosphate + D-Glyceraldehyde 3-phosphate. Reaction R01067 (VITFI_CDS0329, VITFI_CDS0603), as in step 7 of reaction sequence 2.
Step 9: D-Fructose 6-phosphate <=> alpha-D-Glucose 6-phosphate. alpha-D-Glucose 6-phosphate <=> D-Fructose 6-phosphate (R13199, EC 5.3.1.9). Catalysed by glucose-6-phosphate isomerase: VITFI_CDS0270.
Step 10: alpha-D-Glucose 6-phosphate <=> beta-D-Glucose 6-phosphate (R02739, EC 5.1.3.15, 5.3.1.9). Catalysed by glucose-6-phosphate 1-epimerase: VITFI_CDS3077; glucose-6-phosphate isomerase: VITFI_CDS0270.

## Reaction sequence 8 (genes listed for only part of it)
Step 1: Acetyl-CoA <=> Pyruvate. Reaction R01196 or R10866. No gene is listed for this step.
Step 2: Pyruvate <=> Phosphoenolpyruvate. ATP + Pyruvate + H2O <=> AMP + Phosphoenolpyruvate + Orthophosphate (R00199, EC 2.7.9.2). Catalysed by pyruvate, water dikinase: VITFI_CDS2088.
Step 3: Phosphoenolpyruvate <=> Oxaloacetate. Reaction R00345 (VITFI_CDS3124), as in step 1 of reaction sequence 6.
Step 4: Oxaloacetate <=> (S)-Malate. Reaction R00342 (VITFI_CDS2968), as in step 2 of reaction sequence 6.
Step 5: (S)-Malate <=> Fumarate. (S)-Malate <=> Fumarate + H2O (R01082, EC 4.2.1.2). Catalysed by fumarate hydratase, class I: VITFI_CDS2560.
Step 6: Fumarate <=> Succinate. Quinone + Succinate <=> Hydroquinone + Fumarate (R02164, EC 1.3.5.1). Catalysed by succinate dehydrogenase flavoprotein subunit: VITFI_CDS2964; succinate dehydrogenase iron-sulfur subunit: VITFI_CDS2963; succinate dehydrogenase cytochrome b subunit: VITFI_CDS2966; succinate dehydrogenase membrane anchor subunit: VITFI_CDS2965.
Step 7: Succinate <=> Succinyl-CoA. ATP + Succinate + CoA <=> ADP + Orthophosphate + Succinyl-CoA (R00405, EC 6.2.1.5). Catalysed by succinyl-CoA synthetase alpha subunit: VITFI_CDS0746; succinyl-CoA synthetase beta subunit: VITFI_CDS0747.
Step 8: Succinyl-CoA <=> 2-Oxoglutarate. Reaction R01197. No gene is listed for this step.
Step 9: 2-Oxoglutarate <=> Isocitrate. Isocitrate + NADP+ <=> 2-Oxoglutarate + CO2 + NADPH + H+ (R00267, EC 1.1.1.42). Catalysed by isocitrate dehydrogenase: VITFI_CDS1899, VITFI_CDS2862.
Step 10: Isocitrate <=> cis-Aconitate. Isocitrate <=> cis-Aconitate + H2O (R01900, EC 4.2.1.3). Catalysed by aconitate hydratase 2 / 2-methylisocitrate dehydratase: VITFI_CDS2970.
Step 11: cis-Aconitate <=> Citrate. Citrate <=> cis-Aconitate + H2O (R01325, EC 4.2.1.3). Catalysed by aconitate hydratase 2 / 2-methylisocitrate dehydratase: VITFI_CDS2970.
Step 12: Citrate <=> (3S)-Citryl-CoA. Reaction R01322. No gene is listed for this step.
Step 13: (3S)-Citryl-CoA <=> Oxaloacetate + Acetyl-CoA. Reaction R00354. No gene is listed for this step.

## Reaction sequence 9
Step 1: Phenylacetic acid <=> Phenylacetyl-CoA. ATP + Phenylacetic acid + CoA <=> AMP + Diphosphate + Phenylacetyl-CoA (R02539, EC 6.2.1.30). Catalysed by phenylacetate-CoA ligase: VITFI_CDS3424.
Step 2: Phenylacetyl-CoA <=> 2-(1,2-Epoxy-1,2-dihydrophenyl)acetyl-CoA. Phenylacetyl-CoA + Oxygen + NADPH + H+ <=> 2-(1,2-Epoxy-1,2-dihydrophenyl)acetyl-CoA + H2O + NADP+ (R09838, EC 1.14.13.149). Catalysed by ring-1,2-phenylacetyl-CoA epoxidase subunit PaaA: VITFI_CDS3423; ring-1,2-phenylacetyl-CoA epoxidase subunit PaaB: VITFI_CDS3422; ring-1,2-phenylacetyl-CoA epoxidase subunit PaaC: VITFI_CDS3421; ring-1,2-phenylacetyl-CoA epoxidase subunit PaaD: VITFI_CDS3420; ring-1,2-phenylacetyl-CoA epoxidase subunit PaaE: VITFI_CDS3419.
Step 3: 2-(1,2-Epoxy-1,2-dihydrophenyl)acetyl-CoA <=> 2-Oxepin-2(3H)-ylideneacetyl-CoA (R09837, EC 5.3.3.18). Catalysed by 2-(1,2-epoxy-1,2-dihydrophenyl)acetyl-CoA isomerase: VITFI_CDS3427.
Step 4: 2-Oxepin-2(3H)-ylideneacetyl-CoA <=> 3-Oxo-5,6-dehydrosuberyl-CoA semialdehyde. 2-Oxepin-2(3H)-ylideneacetyl-CoA + H2O <=> 3-Oxo-5,6-dehydrosuberyl-CoA semialdehyde (R09836, EC 3.3.2.12). Catalysed by oxepin-CoA hydrolase / 3-oxo-5,6-dehydrosuberyl-CoA semialdehyde dehydrogenase: VITFI_CDS3415.
Step 5: 3-Oxo-5,6-dehydrosuberyl-CoA semialdehyde <=> 3-Oxo-5,6-dehydrosuberyl-CoA. 3-Oxo-5,6-dehydrosuberyl-CoA semialdehyde + NADP+ + H2O <=> 3-Oxo-5,6-dehydrosuberyl-CoA + NADPH + H+ (R09820, EC 1.2.1.91). Catalysed by oxepin-CoA hydrolase / 3-oxo-5,6-dehydrosuberyl-CoA semialdehyde dehydrogenase: VITFI_CDS3415.
Step 6: 3-Oxo-5,6-dehydrosuberyl-CoA <=> 5-Carboxy-2-pentenoyl-CoA. 3-Oxo-5,6-dehydrosuberyl-CoA + CoA <=> 5-Carboxy-2-pentenoyl-CoA + Acetyl-CoA (R09839, EC 2.3.1.223). Catalysed by 2-(1,2-epoxy-1,2-dihydrophenyl)acetyl-CoA isomerase: VITFI_CDS3427.
Step 7: 5-Carboxy-2-pentenoyl-CoA <=> (3S)-3-Hydroxyadipyl-CoA. 5-Carboxy-2-pentenoyl-CoA + H2O <=> (3S)-3-Hydroxyadipyl-CoA (R06942, EC 4.2.1.17). Catalysed by enoyl-CoA hydratase: VITFI_CDS3210.
Step 8: (3S)-3-Hydroxyadipyl-CoA <=> 3-Oxoadipyl-CoA. (3S)-3-Hydroxyadipyl-CoA + NAD+ <=> 3-Oxoadipyl-CoA + NADH + H+ (R06941, EC 1.1.1.157). Catalysed by 3-hydroxybutyryl-CoA dehydrogenase: VITFI_CDS1587, VITFI_CDS2577, VITFI_CDS3426.
Step 9: 3-Oxoadipyl-CoA <=> Succinyl-CoA. Succinyl-CoA + Acetyl-CoA <=> CoA + 3-Oxoadipyl-CoA (R00829, EC 2.3.1.16, 2.3.1.174). Catalysed by acetyl-CoA acyltransferase: VITFI_CDS2852; 3-oxoadipyl-CoA thiolase: VITFI_CDS1606, VITFI_CDS3417.

## Reaction sequence 10 (genes listed for only part of it)
Step 1: Glycine <=> L-Serine. 5,10-Methylenetetrahydrofolate + Glycine + H2O <=> Tetrahydrofolate + L-Serine (R00945, EC 2.1.2.1). Catalysed by glycine hydroxymethyltransferase: VITFI_CDS1692.
Step 2: L-Serine <=> Hydroxypyruvate. Reaction R00588. No gene is listed for this step.
Step 3: Hydroxypyruvate <=> D-Glycerate. D-Glycerate + NAD+ <=> Hydroxypyruvate + NADH + H+ (R01388, EC 1.1.1.81). Catalysed by glyoxylate/hydroxypyruvate/2-ketogluconate reductase: VITFI_CDS2430.
Step 4: D-Glycerate <=> 2-Phospho-D-glycerate. D-Glycerate + ATP <=> 2-Phospho-D-glycerate + ADP (R08572, EC 2.7.1.165). Catalysed by glycerate 2-kinase: VITFI_CDS2095.
Step 5: 2-Phospho-D-glycerate <=> Phosphoenolpyruvate. 2-Phospho-D-glycerate <=> Phosphoenolpyruvate + H2O (R00658, EC 4.2.1.11). Catalysed by enolase 1/2/3: VITFI_CDS2348.
Step 6: Phosphoenolpyruvate <=> Oxaloacetate. Reaction R00345 (VITFI_CDS3124), as in step 1 of reaction sequence 6.
Step 7: Oxaloacetate <=> (S)-Malate. Reaction R00342 (VITFI_CDS2968), as in step 2 of reaction sequence 6.
Step 8: (S)-Malate <=> L-Malyl-CoA. Reaction R01256. No gene is listed for this step.
Step 9: L-Malyl-CoA <=> Glyoxylate. Reaction R00473. No gene is listed for this step.
Step 10: Glyoxylate <=> Glycine. Reaction R00588. No gene is listed for this step.

## Reaction sequence 11 (genes listed for only part of it)
Step 1: Oxaloacetate + Propanoyl-CoA <=> 2-Methylcitrate. Reaction R00931. No gene is listed for this step.
Step 2: 2-Methylcitrate <=> 2-Methyl-trans-aconitate. Reaction R11263. No gene is listed for this step.
Step 3: 2-Methyl-trans-aconitate <=> (Z)-But-2-ene-1,2,3-tricarboxylate (R11264, EC 5.3.3.-). Catalysed by 2-methylaconitate isomerase: VITFI_CDS3148.
Step 4: (Z)-But-2-ene-1,2,3-tricarboxylate <=> (2S,3R)-3-Hydroxybutane-1,2,3-tricarboxylate. (2S,3R)-3-Hydroxybutane-1,2,3-tricarboxylate <=> (Z)-But-2-ene-1,2,3-tricarboxylate + H2O (R04425, EC 4.2.1.99). Catalysed by aconitate hydratase 2 / 2-methylisocitrate dehydratase: VITFI_CDS2970.
Step 5: (2S,3R)-3-Hydroxybutane-1,2,3-tricarboxylate <=> Succinate. (2S,3R)-3-Hydroxybutane-1,2,3-tricarboxylate <=> Pyruvate + Succinate (R00409, EC 4.1.3.30). Catalysed by isocitrate/methylisocitrate lyase: VITFI_CDS2215.
Step 6: Succinate <=> Fumarate. Reaction R02164 (VITFI_CDS2964, VITFI_CDS2963, VITFI_CDS2966, VITFI_CDS2965), as in step 6 of reaction sequence 8.
Step 7: Fumarate <=> (S)-Malate. Reaction R01082 (VITFI_CDS2560), as in step 5 of reaction sequence 8.
Step 8: (S)-Malate <=> Oxaloacetate. Reaction R00342 (VITFI_CDS2968), as in step 2 of reaction sequence 6.

## Reaction sequence 12
Step 1: Sulfate <=> Adenylyl sulfate. ATP + Sulfate <=> Diphosphate + Adenylyl sulfate (R00529, EC 2.7.7.4). Catalysed by bifunctional enzyme CysN/CysC: VITFI_CDS1094; sulfate adenylyltransferase subunit 2: VITFI_CDS1093.
Step 2: Adenylyl sulfate <=> 3'-Phosphoadenylyl sulfate. ATP + Adenylyl sulfate <=> ADP + 3'-Phosphoadenylyl sulfate (R00509, EC 2.7.1.25). Catalysed by bifunctional enzyme CysN/CysC: VITFI_CDS1094.
Step 3: 3'-Phosphoadenylyl sulfate <=> Sulfite. Thioredoxin + 3'-Phosphoadenylyl sulfate <=> Thioredoxin disulfide + Sulfite + Adenosine 3',5'-bisphosphate (R02021, EC 1.8.4.8). Catalysed by phosphoadenosine phosphosulfate reductase: VITFI_CDS2457.
Step 4: Sulfite <=> Hydrogen sulfide. Hydrogen sulfide + 3 NADP+ + 3 H2O <=> Sulfite + 3 NADPH + 3 H+ (R00858, EC 1.8.1.2). Catalysed by sulfite reductase (NADPH) hemoprotein beta-component: VITFI_CDS2459.

## Reaction sequence 13 (genes listed for only part of it)
Step 1: beta-D-Glucose 6-phosphate <=> D-Glucono-1,5-lactone 6-phosphate. Reaction R02736 (VITFI_CDS0272), as in step 1 of reaction sequence 7.
Step 2: D-Glucono-1,5-lactone 6-phosphate <=> 6-Phospho-D-gluconate. Reaction R02035. No gene is listed for this step.
Step 3: 6-Phospho-D-gluconate <=> 2-Dehydro-3-deoxy-6-phospho-D-gluconate. 6-Phospho-D-gluconate <=> 2-Dehydro-3-deoxy-6-phospho-D-gluconate + H2O (R02036, EC 4.2.1.12). Catalysed by phosphogluconate dehydratase: VITFI_CDS0418.
Step 4: 2-Dehydro-3-deoxy-6-phospho-D-gluconate <=> D-Glyceraldehyde 3-phosphate + Pyruvate (R05605, EC 4.1.2.14). Catalysed by 2-dehydro-3-deoxyphosphogluconate aldolase / (4S)-4-hydroxy-2-oxoglutarate aldolase: VITFI_CDS0419.

## Reaction sequence 14 (genes listed for only part of it)
Step 1: S,S-Dimethyl-beta-propiothetin <=> 3-(Methylthio)propanoate. Reaction R10333. No gene is listed for this step.
Step 2: 3-(Methylthio)propanoate <=> 3-(Methylthio)propanoyl-CoA. ATP + 3-(Methylthio)propanoate + CoA <=> AMP + Diphosphate + 3-(Methylthio)propanoyl-CoA (R10820, EC 6.2.1.44). Catalysed by 3-(methylthio)propionyl---CoA ligase: VITFI_CDS1156.
Step 3: 3-(Methylthio)propanoyl-CoA <=> 3-(Methylthio)acryloyl-CoA. 3-(Methylthio)propanoyl-CoA + Acceptor <=> 3-(Methylthio)acryloyl-CoA + Reduced acceptor (R11130, EC 1.3.99.41). Catalysed by 3-(methylsulfanyl)propanoyl-CoA dehydrogenase: VITFI_CDS1155, VITFI_CDS2854.
Step 4: 3-(Methylthio)acryloyl-CoA <=> Methanethiol + Acetaldehyde. 3-(Methylthio)acryloyl-CoA + 2 H2O <=> Acetaldehyde + Methanethiol + CoA + CO2 (R10936, EC 4.2.1.155). Catalysed by (methylthio)acryloyl-CoA hydratase: VITFI_CDS3132.

## Further reactions
Acetyl-CoA <=> Malonyl-CoA. ATP + Acetyl-CoA + HCO3- <=> ADP + Orthophosphate + Malonyl-CoA (R00742, EC 6.4.1.2). Catalysed by acetyl-CoA carboxylase, biotin carboxylase subunit: VITFI_CDS3088; acetyl-CoA carboxylase carboxyl transferase subunit alpha: VITFI_CDS2191; acetyl-CoA carboxylase carboxyl transferase subunit beta: VITFI_CDS2930; acetyl-CoA carboxylase biotin carboxyl carrier protein: VITFI_CDS3087.
3-Hydroxypropionyl-CoA <=> Propenoyl-CoA. 3-Hydroxypropionyl-CoA <=> Propenoyl-CoA + H2O (R03045, EC 4.2.1.17). Catalysed by enoyl-CoA hydratase: VITFI_CDS3210.
Propenoyl-CoA <=> Propanoyl-CoA. Propanoyl-CoA + NADP+ <=> Propenoyl-CoA + NADPH + H+ (R00919, EC 1.3.1.-). Catalysed by acrylyl-CoA reductase (NADPH): VITFI_CDS0429.
Propanoyl-CoA <=> (S)-Methylmalonyl-CoA. ATP + Propanoyl-CoA + HCO3- <=> ADP + Orthophosphate + (S)-Methylmalonyl-CoA (R01859, EC 6.4.1.3). Catalysed by propionyl-CoA carboxylase alpha subunit: VITFI_CDS2950; propionyl-CoA carboxylase beta subunit: VITFI_CDS2951.
(R)-Methylmalonyl-CoA <=> Succinyl-CoA (R00833, EC 5.4.99.2). Catalysed by methylmalonyl-CoA mutase: VITFI_CDS2954.
Crotonoyl-CoA <=> (S)-3-Hydroxybutanoyl-CoA. (S)-3-Hydroxybutanoyl-CoA <=> Crotonoyl-CoA + H2O (R03026, EC 4.2.1.17). Catalysed by enoyl-CoA hydratase: VITFI_CDS3210.
(S)-3-Hydroxybutanoyl-CoA <=> Acetoacetyl-CoA. (S)-3-Hydroxybutanoyl-CoA + NAD+ <=> Acetoacetyl-CoA + NADH + H+ (R01975, EC 1.1.1.35). Catalysed by 3-hydroxyacyl-CoA dehydrogenase: VITFI_CDS2853.
Acetoacetyl-CoA <=> Acetyl-CoA. 2 Acetyl-CoA <=> CoA + Acetoacetyl-CoA (R00238, EC 2.3.1.16, 2.3.1.9). Catalysed by acetyl-CoA C-acetyltransferase: VITFI_CDS1170, VITFI_CDS1506, VITFI_CDS2052, VITFI_CDS3129; acetyl-CoA acyltransferase: VITFI_CDS2852.
Acetoacetyl-CoA <=> (R)-3-Hydroxybutanoyl-CoA. (R)-3-Hydroxybutanoyl-CoA + NADP+ <=> Acetoacetyl-CoA + NADPH + H+ (R01977, EC 1.1.1.36). Catalysed by acetoacetyl-CoA reductase: VITFI_CDS2053.
(R)-3-Hydroxybutanoyl-CoA <=> Crotonoyl-CoA. (R)-3-Hydroxybutanoyl-CoA <=> Crotonoyl-CoA + H2O (R03027, EC 4.2.1.55). Catalysed by 3-hydroxybutyryl-CoA dehydratase: VITFI_CDS1154.
Oxaloacetate + Acetyl-CoA <=> Citrate. Citrate + CoA <=> Acetyl-CoA + H2O + Oxaloacetate (R00351, EC 2.3.3.1). Catalysed by citrate synthase: VITFI_CDS2961.
Isocitrate <=> Oxalosuccinate. Isocitrate + NADP+ <=> Oxalosuccinate + NADPH + H+ (R01899, EC 1.1.1.42). Catalysed by isocitrate dehydrogenase: VITFI_CDS1899, VITFI_CDS2862.
Oxalosuccinate <=> 2-Oxoglutarate. Oxalosuccinate <=> 2-Oxoglutarate + CO2 (R00268, EC 1.1.1.42). Catalysed by isocitrate dehydrogenase: VITFI_CDS1899, VITFI_CDS2862.
2-Oxoglutarate <=> L-Glutamate. L-Glutamate + NADP+ + H2O <=> 2-Oxoglutarate + Ammonia + NADPH + H+ (R00248, EC 1.4.1.13, 1.4.1.3). Catalysed by glutamate dehydrogenase (NAD(P)+): VITFI_CDS0426; glutamate synthase (NADPH) large chain: VITFI_CDS0281; glutamate synthase (NADPH) small chain: VITFI_CDS0280.
5-Aminopentanoate <=> 5-Oxopentanoate. 5-Aminopentanoate + 2-Oxoglutarate <=> 5-Oxopentanoate + L-Glutamate (R02274, EC 2.6.1.48). Catalysed by 4-aminobutyrate aminotransferase / (S)-3-amino-2-methylpropionate transaminase / 5-aminovalerate transaminase: VITFI_CDS3051.
5-Oxopentanoate <=> Glutarate. 5-Oxopentanoate + NAD+ + H2O <=> Glutarate + NADH + H+ (R02401, EC 1.2.1.20). Catalysed by succinate-semialdehyde dehydrogenase / glutarate-semialdehyde dehydrogenase: VITFI_CDS3056.
Glutarate <=> Glutaryl-CoA. Glutarate + Succinyl-CoA <=> Glutaryl-CoA + Succinate (R13035, EC 2.8.3.-). Catalysed by glutaryl-CoA transferase: VITFI_CDS2992.
Glutaryl-CoA <=> Crotonoyl-CoA. Glutaryl-CoA + Electron-transferring flavoprotein <=> Crotonoyl-CoA + Reduced electron-transferring flavoprotein + CO2 (R02488, EC 1.3.8.6). Catalysed by glutaryl-CoA dehydrogenase: VITFI_CDS2991.
trans-Cinnamate <=> cis-3-(3-Carboxyethenyl)-3,5-cyclohexadiene-1,2-diol. trans-Cinnamate + Oxygen + NADH + H+ <=> cis-3-(3-Carboxyethenyl)-3,5-cyclohexadiene-1,2-diol + NAD+ (R06783, EC 1.14.12.19). Catalysed by 3-phenylpropionate/trans-cinnamate dioxygenase ferredoxin reductase component: VITFI_CDS3231.
trans-3-Hydroxycinnamate <=> trans-2,3-Dihydroxycinnamate. trans-3-Hydroxycinnamate + Oxygen + NADH + H+ <=> trans-2,3-Dihydroxycinnamate + H2O + NAD+ (R06787, EC 1.14.13.127). Catalysed by 3-(3-hydroxy-phenyl)propionate hydroxylase: VITFI_CDS0230.
Acetyl phosphate <=> Acetyl-CoA. Acetyl-CoA + Orthophosphate <=> CoA + Acetyl phosphate (R00230, EC 2.3.1.8). Catalysed by phosphate acetyltransferase: VITFI_CDS0891.
Acetate <=> Acetyl-CoA. ATP + Acetate + CoA <=> AMP + Diphosphate + Acetyl-CoA (R00235, EC 6.2.1.1). Catalysed by acetyl-CoA synthetase: VITFI_CDS2558.
10-Formyltetrahydrofolate <=> 5,10-Methenyltetrahydrofolate. 5,10-Methenyltetrahydrofolate + H2O <=> 10-Formyltetrahydrofolate + H+ (R01655, EC 3.5.4.9). Catalysed by methylenetetrahydrofolate dehydrogenase (NADP+) / methenyltetrahydrofolate cyclohydrolase: VITFI_CDS2433.
5,10-Methenyltetrahydrofolate <=> 5,10-Methylenetetrahydrofolate. 5,10-Methylenetetrahydrofolate + NADP+ <=> 5,10-Methenyltetrahydrofolate + NADPH (R01220, EC 1.5.1.5). Catalysed by methylenetetrahydrofolate dehydrogenase (NADP+) / methenyltetrahydrofolate cyclohydrolase: VITFI_CDS2433.
5,10-Methylenetetrahydrofolate <=> 5-Methyltetrahydrofolate. 5-Methyltetrahydrofolate + NAD+ <=> 5,10-Methylenetetrahydrofolate + NADH + H+ (R07168, EC 1.5.1.54). Catalysed by methylenetetrahydrofolate reductase (NADH): VITFI_CDS1346.
(2R)-3-Sulfolactate <=> 3-Sulfopyruvate. (2R)-3-Sulfolactate + NAD+ <=> 3-Sulfopyruvate + NADH + H+ (R07136, EC 1.1.1.37). Catalysed by malate dehydrogenase: VITFI_CDS2968.
L-Aspartate <=> 4-Phospho-L-aspartate. ATP + L-Aspartate <=> ADP + 4-Phospho-L-aspartate (R00480, EC 2.7.2.4). Catalysed by aspartate kinase: VITFI_CDS2193.
4-Phospho-L-aspartate <=> L-Aspartate 4-semialdehyde. L-Aspartate 4-semialdehyde + Orthophosphate + NADP+ <=> 4-Phospho-L-aspartate + NADPH + H+ (R02291, EC 1.2.1.11). Catalysed by aspartate-semialdehyde dehydrogenase: VITFI_CDS2936.
3-Oxopropanoate <=> Acetyl-CoA. 3-Oxopropanoate + CoA + NAD+ <=> Acetyl-CoA + CO2 + NADH + H+ (R00705, EC 1.2.1.18, 1.2.1.27). Catalysed by malonate-semialdehyde dehydrogenase (acetylating) / methylmalonate-semialdehyde dehydrogenase: VITFI_CDS0822.
3-Oxopropanoate <=> Acetyl-CoA. 3-Oxopropanoate + CoA + NADP+ <=> Acetyl-CoA + CO2 + NADPH + H+ (R00706, EC 1.2.1.18). Catalysed by malonate-semialdehyde dehydrogenase (acetylating) / methylmalonate-semialdehyde dehydrogenase: VITFI_CDS0822.
D-Fructose 6-phosphate <=> D-Fructose 1,6-bisphosphate. ATP + D-Fructose 6-phosphate <=> ADP + D-Fructose 1,6-bisphosphate (R00756, EC 2.7.1.11). Catalysed by ATP-dependent phosphofructokinase / diphosphate-dependent phosphofructokinase: VITFI_CDS2511.
(S)-Malate <=> Pyruvate + CO2. (S)-Malate + NADP+ <=> Pyruvate + CO2 + NADPH + H+ (R00216, EC 1.1.1.40). Catalysed by malate dehydrogenase (oxaloacetate-decarboxylating)(NADP+): VITFI_CDS1283, VITFI_CDS1447.
Toluene <=> Benzyl alcohol. Benzyl alcohol + 2 Oxidized ferredoxin + H2O <=> Toluene + Oxygen + 2 Reduced ferredoxin + 2 H+ (R02550, EC 1.14.13.-). Catalysed by toluene monooxygenase system protein A: VITFI_CDS2830; toluene monooxygenase system protein B: VITFI_CDS2831; toluene monooxygenase system ferredoxin subunit: VITFI_CDS2832; toluene monooxygenase system protein D: VITFI_CDS2833; toluene monooxygenase system protein E: VITFI_CDS2834; toluene monooxygenase electron transfer component: VITFI_CDS2835.
Nitrite <=> Ammonia. Ammonia + 3 NADP+ + 2 H2O <=> Nitrite + 3 NADPH + 3 H+ (R00789, EC 1.7.1.4). Catalysed by nitrite reductase [NAD(P)H] large subunit: VITFI_CDS0998.
Thiosulfate <=> Sulfate. Thiosulfate + 5 H2O + 8 Ferricytochrome c <=> 2 Sulfate + 8 Ferrocytochrome c + 10 H+ (R10151). Catalysed by L-cysteine S-thiosulfotransferase: VITFI_CDS0981; L-cysteine S-thiosulfotransferase: VITFI_CDS0980; S-sulfosulfanyl-L-cysteine sulfohydrolase: VITFI_CDS0979, VITFI_CDS2148; sulfane dehydrogenase subunit SoxC: VITFI_CDS0985; sulfur-oxidizing protein SoxY: VITFI_CDS0983, VITFI_CDS3015; sulfur-oxidizing protein SoxZ: VITFI_CDS0982; S-disulfanyl-L-cysteine oxidoreductase SoxD: VITFI_CDS0984.
Hydrogen sulfide <=> Sulfur. Hydrogen sulfide + 2 Ferricytochrome c <=> Sulfur + 2 Ferrocytochrome c + 2 H+ (R09499, EC 1.8.2.3). Catalysed by sulfide dehydrogenase [flavocytochrome c] flavoprotein chain: VITFI_CDS0839, VITFI_CDS1037; cytochrome subunit of sulfide dehydrogenase: VITFI_CDS0840, VITFI_CDS1036.
Acetaldehyde <=> Acetate. Acetaldehyde + NADP+ + H2O <=> Acetate + NADPH + H+ (R00711, EC 1.2.1.-). Catalysed by aldehyde dehydrogenase: VITFI_CDS0301.
Acetylene <=> Ethylene. Acetylene + Reduced ferredoxin + 2 H+ + ATP + H2O <=> Ethylene + Oxidized ferredoxin + ADP + Orthophosphate (R05496, EC 1.18.6.1). Catalysed by nitrogenase molybdenum-iron protein alpha chain: VITFI_CDS0583; nitrogenase iron protein NifH: VITFI_CDS0584; nitrogenase molybdenum-iron protein beta chain: VITFI_CDS0582.
Glycolate <=> Glyoxylate. Glycolate + NADP+ <=> Glyoxylate + NADPH + H+ (R00465, EC 1.1.1.79). Catalysed by glyoxylate/hydroxypyruvate/2-ketogluconate reductase: VITFI_CDS2430.
Glycolate <=> Glyoxylate. Glycolate + Oxygen <=> Glyoxylate + Hydrogen peroxide (R00475, EC 1.1.3.15). Catalysed by glycolate dehydrogenase FAD-linked subunit: VITFI_CDS1394, VITFI_CDS3458; glycolate dehydrogenase FAD-binding subunit: VITFI_CDS1393, VITFI_CDS3457; glycolate dehydrogenase iron-sulfur subunit: VITFI_CDS1392, VITFI_CDS3456.
Glycolate <=> Glyoxylate. Glycolate + Acceptor <=> Glyoxylate + Reduced acceptor (R00476, EC 1.1.99.14). Catalysed by glycolate dehydrogenase FAD-linked subunit: VITFI_CDS1394, VITFI_CDS3458; glycolate dehydrogenase FAD-binding subunit: VITFI_CDS1393, VITFI_CDS3457; glycolate dehydrogenase iron-sulfur subunit: VITFI_CDS1392, VITFI_CDS3456.
Succinate <=> Succinyl-CoA. Succinyl-CoA + Acetate <=> Acetyl-CoA + Succinate (R10343, EC 2.8.3.18). Catalysed by succinyl-CoA:acetate CoA-transferase: VITFI_CDS3506.
Fumarate + Acetoacetate <=> 4-Fumarylacetoacetate. Acetoacetate + Fumarate <=> 4-Fumarylacetoacetate + H2O (R01364, EC 3.7.1.2). Catalysed by fumarylacetoacetase: VITFI_CDS0227; fumarylacetoacetate (FAA) hydrolase: VITFI_CDS1398.
(S)-Malate <=> Glyoxylate. (S)-Malate + CoA <=> Acetyl-CoA + H2O + Glyoxylate (R00472, EC 2.3.3.9). Catalysed by malate synthase: VITFI_CDS0972.
Pyruvate <=> Phosphoenolpyruvate. ATP + Pyruvate <=> ADP + Phosphoenolpyruvate (R00200, EC 2.7.1.40). Catalysed by pyruvate kinase: VITFI_CDS1284.

The pathway described above: Microbial metabolism in diverse environments - Vitreoscilla filiformis
KEGG pathway vff01120
Class: Pathway map
